Rectum.out.p_ctg.gfa.seq.fa.len.circular.fa.143 (ParkinsonLab/ChickenGIT_modeling): glycolysis IV (plant cytosol)
Organism: an organism or community that the file does not name
37 reactions and 9 genes.

1. 2-phospho-D-glycerate hydro-lyase (phosphoenolpyruvate-forming) (rxn00459_c0), EC 4.2.1.11
   2-Phospho-D-glycerate <=> H2O + Phosphoenolpyruvate  (cytosol)
   Genes: Rectum_out_p_ctg_gfa_seq_fa_len_circular_409495_410760

2. ATP:pyruvate 2-O-phosphotransferase (rxn00148_c0), EC 2.7.1.40
   H+ + ADP + Phosphoenolpyruvate => ATP + Pyruvate  (cytosol)
   Genes: Rectum_out_p_ctg_gfa_seq_fa_len_circular_540333_541694

3. GTP:pyruvate 2-O-phosphotransferase (rxn00304_c0), EC 2.7.1.40
   H+ + Phosphoenolpyruvate + GDP => Pyruvate + GTP  (cytosol)
   Genes: Rectum_out_p_ctg_gfa_seq_fa_len_circular_540333_541694

4. CTP:pyruvate 2-O-phosphotransferase (rxn00411_c0), EC 2.7.1.40
   H+ + Phosphoenolpyruvate + CDP => Pyruvate + CTP  (cytosol)
   Genes: Rectum_out_p_ctg_gfa_seq_fa_len_circular_540333_541694

5. CTP:D-fructose-6-phosphate 1-phosphotransferase (rxn00554_c0), EC 2.7.1.11
   CTP + D-fructose-6-phosphate => H+ + CDP + D-fructose-1,6-bisphosphate  (cytosol)
   Genes: Rectum_out_p_ctg_gfa_seq_fa_len_circular_670211_671344

6. D-fructose-1,6-bisphosphate D-glyceraldehyde-3-phosphate-lyase (glycerone-phosphate-forming) (rxn00786_c0), EC 4.1.2.13, 4.1.2.7
   D-fructose-1,6-bisphosphate <=> Glycerone-phosphate + Glyceraldehyde3-phosphate  (cytosol)
   Genes: Rectum_out_p_ctg_gfa_seq_fa_len_circular_699755_700681

7. D-glyceraldehyde-3-phosphate aldose-ketose-isomerase (rxn00747_c0), EC 5.3.1.1
   Glyceraldehyde3-phosphate <=> Glycerone-phosphate  (cytosol)
   Genes: Rectum_out_p_ctg_gfa_seq_fa_len_circular_406268_407008

8. Sedoheptulose 1,7-bisphosphate D-glyceraldehyde-3-phosphate-lyase (rxn01334_c0), EC 4.1.2.13, 4.1.2.7
   Sedoheptulose 1,7-bisphosphate <=> Glycerone-phosphate + D-Erythrose4-phosphate  (cytosol)
   Genes: Rectum_out_p_ctg_gfa_seq_fa_len_circular_699755_700681

9. D-Fructose 1-phosphate D-glyceraldehyde-3-phosphate-lyase (rxn01870_c0), EC 4.1.2.13, 4.1.2.7
   D-fructose-1-phosphate <=> Glycerone-phosphate + D-Glyceraldehyde  (cytosol)
   Genes: Rectum_out_p_ctg_gfa_seq_fa_len_circular_699755_700681

10. beta-D-fructose-1,6-bisphosphate D-glyceraldehyde-3-phosphate-lyase (glycerone-phosphate-forming) (rxn15116_c0), EC 4.1.2.13, 4.1.2.7
   1,6-di-O-phosphonato-beta-D-fructofuranose <=> Glycerone-phosphate + Glyceraldehyde3-phosphate  (cytosol)
   Genes: Rectum_out_p_ctg_gfa_seq_fa_len_circular_699755_700681

11. D-glyceraldehyde 3-phosphate:NADP+ oxidoreductase (rxn00779_c0), EC 1.2.1.9
   H2O + NADP + Glyceraldehyde3-phosphate => 2 H+ + NADPH + 3-Phosphoglycerate  (cytosol)
   Genes: Rectum_out_p_ctg_gfa_seq_fa_len_circular_806225_804798

12. ATP:3-phospho-D-glycerate 1-phosphotransferase (rxn01100_c0), EC 2.7.2.3
   ATP + 3-Phosphoglycerate <=> ADP + 1,3-Bisphospho-D-glycerate  (cytosol)
   Genes: Rectum_out_p_ctg_gfa_seq_fa_len_circular_404810_406045

13. D-Glyceraldehyde-3-phosphate:NAD+ oxidoreductase(phosphorylating) (rxn00781_c0), EC 1.2.1.12
   Phosphate + NAD + Glyceraldehyde3-phosphate <=> H+ + NADH + 1,3-Bisphospho-D-glycerate  (cytosol)
   Genes: Rectum_out_p_ctg_gfa_seq_fa_len_circular_403624_404616

14. 2-Phospho-D-glycerate 2,3-phosphomutase (rxn01106_c0), EC 5.4.2.12
   2-Phospho-D-glycerate <=> 3-Phosphoglycerate  (cytosol)
   Genes: Rectum_out_p_ctg_gfa_seq_fa_len_circular_407094_408599

15. CTP:Sedoheptulose 7-phosphate 1-phosphotransferase (rxn01346_c0), EC 2.7.1.11
   CTP + Sedoheptulose7-phosphate => H+ + CDP + Sedoheptulose 1,7-bisphosphate  (cytosol)
   Genes: Rectum_out_p_ctg_gfa_seq_fa_len_circular_670211_671344

16. CTP:D-Tagatose 6-phosphate 1-phosphotransferase (rxn02315_c0), EC 2.7.1.11
   CTP + D-Tagatose 6-phosphate => H+ + CDP + D-Tagatose 1,6-biphosphate  (cytosol)
   Genes: Rectum_out_p_ctg_gfa_seq_fa_len_circular_670211_671344

17. CTP:D-fructose-6-phosphate 1-phosphotransferase (rxn15063_c0), EC 2.7.1.11
   CTP + 6-O-phosphonato-beta-D-fructofuranose => H+ + CDP + 1,6-di-O-phosphonato-beta-D-fructofuranose  (cytosol)
   Genes: Rectum_out_p_ctg_gfa_seq_fa_len_circular_670211_671344

18. UTP:pyruvate 2-O-phosphotransferase (rxn00460_c0), EC 2.7.1.40
   H+ + UDP + Phosphoenolpyruvate => Pyruvate + UTP  (cytosol)
   Genes: Rectum_out_p_ctg_gfa_seq_fa_len_circular_540333_541694

19. UTP:D-fructose-6-phosphate 1-phosphotransferase (rxn00556_c0), EC 2.7.1.11
   UTP + D-fructose-6-phosphate => H+ + UDP + D-fructose-1,6-bisphosphate  (cytosol)
   Genes: Rectum_out_p_ctg_gfa_seq_fa_len_circular_670211_671344

20. UTP:Sedoheptulose 7-phosphate 1-phosphotransferase (rxn01347_c0), EC 2.7.1.11
   UTP + Sedoheptulose7-phosphate => H+ + UDP + Sedoheptulose 1,7-bisphosphate  (cytosol)
   Genes: Rectum_out_p_ctg_gfa_seq_fa_len_circular_670211_671344

21. UTP:D-Tagatose 6-phosphate 1-phosphotransferase (rxn02316_c0), EC 2.7.1.11
   UTP + D-Tagatose 6-phosphate => H+ + UDP + D-Tagatose 1,6-biphosphate  (cytosol)
   Genes: Rectum_out_p_ctg_gfa_seq_fa_len_circular_670211_671344

22. UTP:D-fructose-6-phosphate 1-phosphotransferase (rxn15065_c0), EC 2.7.1.11
   UTP + 6-O-phosphonato-beta-D-fructofuranose => H+ + UDP + 1,6-di-O-phosphonato-beta-D-fructofuranose  (cytosol)
   Genes: Rectum_out_p_ctg_gfa_seq_fa_len_circular_670211_671344

23. ITP:pyruvate 2-O-phosphotransferase (rxn00517_c0), EC 2.7.1.40
   H+ + Phosphoenolpyruvate + IDP => Pyruvate + ITP  (cytosol)
   Genes: Rectum_out_p_ctg_gfa_seq_fa_len_circular_540333_541694

24. ITP:D-fructose-6-phosphate 1-phosphotransferase (rxn00557_c0), EC 2.7.1.11
   ITP + D-fructose-6-phosphate => H+ + IDP + D-fructose-1,6-bisphosphate  (cytosol)
   Genes: Rectum_out_p_ctg_gfa_seq_fa_len_circular_670211_671344

25. ITP:Sedoheptulose 7-phosphate 1-phosphotransferase (rxn01348_c0), EC 2.7.1.11
   ITP + Sedoheptulose7-phosphate => H+ + IDP + Sedoheptulose 1,7-bisphosphate  (cytosol)
   Genes: Rectum_out_p_ctg_gfa_seq_fa_len_circular_670211_671344

26. ITP:D-Tagatose 6-phosphate 1-phosphotransferase (rxn02317_c0), EC 2.7.1.11
   ITP + D-Tagatose 6-phosphate => H+ + IDP + D-Tagatose 1,6-biphosphate  (cytosol)
   Genes: Rectum_out_p_ctg_gfa_seq_fa_len_circular_670211_671344

27. ITP:D-fructose-6-phosphate 1-phosphotransferase (rxn15066_c0), EC 2.7.1.11
   ITP + 6-O-phosphonato-beta-D-fructofuranose => H+ + IDP + 1,6-di-O-phosphonato-beta-D-fructofuranose  (cytosol)
   Genes: Rectum_out_p_ctg_gfa_seq_fa_len_circular_670211_671344

28. dATP:pyruvate 2-O-phosphotransferase (rxn00840_c0), EC 2.7.1.40
   H+ + Phosphoenolpyruvate + dADP => Pyruvate + dATP  (cytosol)
   Genes: Rectum_out_p_ctg_gfa_seq_fa_len_circular_540333_541694

29. dGTP:pyruvate 2-O-phosphotransferase (rxn01354_c0), EC 2.7.1.40
   H+ + Phosphoenolpyruvate + dGDP => Pyruvate + dGTP  (cytosol)
   Genes: Rectum_out_p_ctg_gfa_seq_fa_len_circular_540333_541694

30. NTP:pyruvate O2-phosphotransferase (rxn01667_c0), EC 2.7.1.40
   H+ + Phosphoenolpyruvate + NDP => Pyruvate + NTP  (cytosol)
   Genes: Rectum_out_p_ctg_gfa_seq_fa_len_circular_540333_541694

31. ATP:D-fructose-6-phosphate 1-phosphotransferase (rxn00545_c0), EC 2.7.1.11
   ATP + D-fructose-6-phosphate => H+ + ADP + D-fructose-1,6-bisphosphate  (cytosol)
   Genes: Rectum_out_p_ctg_gfa_seq_fa_len_circular_670211_671344

32. diphosphate:D-fructose-6-phosphate 1-phosphotransferase (rxn00551_c0), EC 2.7.1.90
   PPi + D-fructose-6-phosphate => Phosphate + H+ + D-fructose-1,6-bisphosphate  (cytosol)
   Genes: Rectum_out_p_ctg_gfa_seq_fa_len_circular_670211_671344

33. ATP:Sedoheptulose 7-phosphate 1-phosphotransferase (rxn01343_c0), EC 2.7.1.11
   ATP + Sedoheptulose7-phosphate => H+ + ADP + Sedoheptulose 1,7-bisphosphate  (cytosol)
   Genes: Rectum_out_p_ctg_gfa_seq_fa_len_circular_670211_671344

34. ATP:D-tagatose-6-phosphate 1-phosphotransferase (rxn02314_c0), EC 2.7.1.11
   ATP + D-Tagatose 6-phosphate => H+ + ADP + D-Tagatose 1,6-biphosphate  (cytosol)
   Genes: Rectum_out_p_ctg_gfa_seq_fa_len_circular_670211_671344

35. 3-Phospho-D-erythronate hydro-lyase (rxn02936_c0), EC 4.2.1.11
   3-Phospho-D-erythronate <=> H2O + Phosphoenol-4-deoxy-3-tetrulosonate  (cytosol)
   Genes: Rectum_out_p_ctg_gfa_seq_fa_len_circular_409495_410760

36. diphosphate:beta-D-fructose-6-phosphate 1-phosphotransferase (rxn15298_c0), EC 2.7.1.90
   PPi + 6-O-phosphonato-beta-D-fructofuranose => Phosphate + H+ + 1,6-di-O-phosphonato-beta-D-fructofuranose  (cytosol)
   Genes: Rectum_out_p_ctg_gfa_seq_fa_len_circular_670211_671344

37. ATP:D-fructose-6-phosphate 1-phosphotransferase (rxn15493_c0), EC 2.7.1.11
   ATP + 6-O-phosphonato-beta-D-fructofuranose => H+ + ADP + 1,6-di-O-phosphonato-beta-D-fructofuranose  (cytosol)
   Genes: Rectum_out_p_ctg_gfa_seq_fa_len_circular_670211_671344

Genes: Rectum_out_p_ctg_gfa_seq_fa_len_circular_540333_541694, Rectum_out_p_ctg_gfa_seq_fa_len_circular_409495_410760, Rectum_out_p_ctg_gfa_seq_fa_len_circular_670211_671344, Rectum_out_p_ctg_gfa_seq_fa_len_circular_406268_407008, Rectum_out_p_ctg_gfa_seq_fa_len_circular_806225_804798, Rectum_out_p_ctg_gfa_seq_fa_len_circular_403624_404616, Rectum_out_p_ctg_gfa_seq_fa_len_circular_699755_700681, Rectum_out_p_ctg_gfa_seq_fa_len_circular_404810_406045, Rectum_out_p_ctg_gfa_seq_fa_len_circular_407094_408599